One subsystem of HepG2model_modified (SysBioChalmers/EnzymeConstrained_humanModels), a genome-scale metabolic model of an organism or community that the file does not name: 16 reactions and 9 genes.

- H+ + lanosterol + NADPH => 24,25-dihydrolanosterol + NADP+ in the cytosol. HMR_1535 (EC 1.3.1.72), encoded by DHCR24.
- 24,25-dihydrolanosterol + H+ + NADPH + O2 => 4,4-dimethyl-14alpha-hydroxymethyl-5alpha-cholesta-8-en-3beta-ol + H2O + NADP+ in the cytosol. Sterol 14Alpha-Demethylase (EC 1.14.13.70), encoded by CYP51A1.
- 4,4-dimethyl-14alpha-hydroxymethyl-5alpha-cholesta-8-en-3beta-ol + H+ + NADPH + O2 => 4,4-dimethyl-14alpha-formyl-5alpha-cholesta-8-en-3beta-ol + 2 H2O + NADP+ in the cytosol. Sterol 14Alpha-Demethylase (EC 1.14.13.70), encoded by CYP51A1.
- 4,4-dimethyl-14alpha-formyl-5alpha-cholesta-8-en-3beta-ol + H+ + NADPH + O2 => 4,4-dimethyl-5alpha-cholesta-8,14-dien-3-beta-ol + formate + H2O + NADP+ in the cytosol. Sterol 14Alpha-Demethylase (EC 1.14.13.70), encoded by CYP51A1.
- 4,4-dimethyl-5alpha-cholesta-8,14-dien-3-beta-ol + H+ + NADPH => 4,4-dimethyl-5alpha-cholesta-8-en-3-beta-ol + NADP+ in the cytosol. Delta14-Sterol Reductase (EC 1.3.1.70), encoded by LBR or TM7SF2.
- 4,4-dimethyl-5alpha-cholesta-8-en-3-beta-ol + H+ + NADPH + O2 => 4alpha-hydroxymethyl-4beta-methyl-5alpha-cholesta-8-en-3beta-ol + H2O + NADP+ in the cytosol. Methylsterol Monooxygenase (EC 1.14.13.72), encoded by MSMO1 or FAXDC2.
- 4alpha-hydroxymethyl-4beta-methyl-5alpha-cholesta-8-en-3beta-ol + H+ + NADPH + O2 => 4alpha-formyl-4beta-methyl-5alpha-cholesta-8-en-3beta-ol + 2 H2O + NADP+ in the cytosol. Methylsterol Monooxygenase (EC 1.14.13.72), encoded by MSMO1 or FAXDC2.
- 4alpha-formyl-4beta-methyl-5alpha-cholesta-8-en-3beta-ol + H+ + NADPH + O2 => 4alpha-carboxy-4beta-methyl-5alpha-cholesta-8-en-3beta-ol + H2O + NADP+ in the cytosol. Methylsterol Monooxygenase (EC 1.14.13.72), encoded by MSMO1 or FAXDC2.
- 4alpha-carboxy-4beta-methyl-5alpha-cholesta-8-en-3beta-ol + NADP+ => 4alpha-methyl-5alpha-cholesta-8-en-3-one + CO2 + H+ + NADPH in the cytosol. 3Beta-Hydroxysteroid-4Alpha-Carboxylate 3-Dehydrogenase (Decarboxylating) (EC 1.1.1.170), encoded by NSDHL.
- 4alpha-methyl-5alpha-cholesta-8-en-3-one + H+ + NADPH => 4alpha-methyl-cholesta-8-enol + NADP+ in the cytosol. 3Beta-Hydroxysteroid 3-Dehydrogenase (EC 1.1.1.270), encoded by HSD17B7.
- 4alpha-methyl-cholesta-8-enol + H+ + NADPH + O2 => 4alpha-hydroxymethyl-5alpha-cholesta-8-en-3beta-ol + H2O + NADP+ in the cytosol. Methylsterol Monooxygenase (EC 1.14.13.72), encoded by MSMO1 or FAXDC2.
- 4alpha-hydroxymethyl-5alpha-cholesta-8-en-3beta-ol + H+ + NADPH + O2 => 4alpha-formyl-5alpha-cholesta-8-en-3beta-ol + 2 H2O + NADP+ in the cytosol. Methylsterol Monooxygenase (EC 1.14.13.72), encoded by MSMO1 or FAXDC2.
- 4alpha-formyl-5alpha-cholesta-8-en-3beta-ol + H+ + NADPH + O2 => 4alpha-carboxy-5alpha-cholesta-8-en-3beta-ol + H2O + NADP+ in the cytosol. Methylsterol Monooxygenase (EC 1.14.13.72), encoded by MSMO1 or FAXDC2.
- 4alpha-carboxy-5alpha-cholesta-8-en-3beta-ol + NADP+ => 5alpha-cholesta-8-en-3-one + CO2 + H+ + NADPH in the cytosol. 3Beta-Hydroxysteroid-4Alpha-Carboxylate 3-Dehydrogenase (Decarboxylating) (EC 1.1.1.170), encoded by NSDHL.
- 5alpha-cholesta-8-en-3-one + H+ + NADPH => cholestenol + NADP+ in the cytosol. 3Beta-Hydroxysteroid 3-Dehydrogenase (EC 1.1.1.270), encoded by HSD17B7.
- cholestenol => lathosterol in the cytosol. HMR_1553 (EC 5.3.3.5), encoded by EBP.

Subsystem: Cholesterol biosynthesis 3  (Kandustch-Russell pathway)